# Cardiolipin Biosynthesis CL(16:1(9Z)/16:1(9Z)/20:2(11Z,14Z)/20:4(5Z,8Z,11Z,14Z)) (SMP0209804)

Organism: Homo sapiens
Category: Metabolite Pathway / Metabolic

## Description
Cardiolipin (CL) is an important component of the inner mitochondrial membrane where it constitutes about 20% of the total lipid composition. It is essential for the optimal function of numerous enzymes that are involved in mitochondrial energy metabolism (Wikipedia). Cardiolipin biosynthesis occurs mainly in the mitochondria, but there also exists an alternative synthesis route for CDP-diacylglycerol that takes place in the endoplasmic reticulum. This second route may supplement this pathway. All membrane-localized enzymes are coloured dark green in the image. First, dihydroxyacetone phosphate (or glycerone phosphate) from glycolysis is used by the cytosolic enzyme glycerol-3-phosphate dehydrogenase [NAD(+)] to synthesize sn-glycerol 3-phosphate. Second, the mitochondrial outer membrane enzyme glycerol-3-phosphate acyltransferase esterifies an acyl-group to the sn-1 position of sn-glycerol 3-phosphate to form 1-acyl-sn-glycerol 3-phosphate (lysophosphatidic acid or LPA). Third, the enzyme 1-acyl-sn-glycerol-3-phosphate acyltransferase converts LPA into phosphatidic acid (PA or 1,2-diacyl-sn-glycerol 3-phosphate) by esterifying an acyl-group to the sn-2 position of the glycerol backbone. PA is then transferred to the inner mitochondrial membrane to continue cardiolipin synthesis. Fourth, magnesium-dependent phosphatidate cytidylyltransferase catalyzes the conversion of PA into CDP-diacylglycerol. Fifth, CDP-diacylglycerol--glycerol-3-phosphate 3-phosphatidyltransferase synthesizes phosphatidylglycerophosphate (PGP). Sixth, phosphatidylglycerophosphatase and protein-tyrosine phosphatase dephosphorylates PGP to form phosphatidylglycerol (PG). Last, cardiolipin synthase catalyzes the synthesis of cardiolipin by transferring a phosphatidyl group from a second CDP-diacylglycerol to PG. It requires a divalent metal cation cofactor.

## Reactions among these elements
1. Dihydroxyacetone phosphate + NADH => Glycerol 3-phosphate + NAD; catalyst: Glycerol-3-phosphate dehydrogenase [NAD(+)], cytoplasmic (GPD1)
2. Palmitoleyl-CoA + Glycerol 3-phosphate => Coenzyme A + LysoPA(16:1(9Z)/0:0); catalyst: Glycerol-3-phosphate acyltransferase (GPAM), glycerol-3-phosphate acyltransferase
3. LysoPA(16:1(9Z)/0:0) + Palmitoleyl-CoA => PA(16:1(9Z)/16:1(9Z)) + Coenzyme A; catalyst: 1-Acyl-sn-glycerol-3-phosphate acyltransferase epsilon (AGPAT5)
4. Cytidine triphosphate + PA(16:1(9Z)/16:1(9Z)) => Pyrophosphate + CDP-DG(16:1(9Z)/16:1(9Z)); catalyst: Phosphatidate cytidylyltransferase 2 (CDS2)
5. CDP-DG(16:1(9Z)/16:1(9Z)) + Glycerol 3-phosphate => PGP(16:1(9Z)/16:1(9Z)) + Cytidine monophosphate; catalyst: CDP-diacylglycerol--glycerol-3-phosphate 3-phosphatidyltransferase, mitochondrial (PGS1)

## Proteins
Glycerol-3-phosphate dehydrogenase [NAD(+)], cytoplasmic (GPD1, P21695); 1-Acyl-sn-glycerol-3-phosphate acyltransferase epsilon (AGPAT5, Q9NUQ2); Phosphatidate cytidylyltransferase 2 (CDS2, O95674); CDP-diacylglycerol--glycerol-3-phosphate 3-phosphatidyltransferase, mitochondrial (PGS1, Q32NB8); Phosphatidylglycerophosphatase and protein-tyrosine phosphatase 1 (PTPMT1, Q8WUK0); Cardiolipin synthase (CRLS1, Q9UJA2)

## Metabolites
CDP-DG(16:1(9Z)/16:1(9Z)); Cytidine monophosphate; Cytidine triphosphate; Dihydroxyacetone phosphate; Glycerol 3-phosphate; LysoPA(16:1(9Z)/0:0); NAD; NADH; PA(16:1(9Z)/16:1(9Z)); Palmitoleyl-CoA; PG(16:0/16:0); PGP(16:1(9Z)/16:1(9Z))

## References
PMID 16678169, PMID 21173190, PMID 22409430, PMID 18238778, PMID 16460752, PMID 24549054, PMID 7772607, PMID 14702039, PMID 17974005